One subsystem of AGORA2 Escherichia coli P0304777 4, a genome-scale metabolic model of Escherichia coli P0304777 4, version 2.01: 15 reactions and 11 genes.

reaction | equation | compartment | EC | gene rule | PMID
4-hydroxy-tetrahydrodipicolinate synthase | L-Aspartate 4-semialdehyde + Pyruvate <=> 4-hydroxy-tetrahydrodipicolinate + H2O + H+ | cytosol | - | 1116166.3.2590.peg | -
4-hydroxy-tetrahydrodipicolinate reductase | 4-hydroxy-tetrahydrodipicolinate + H+ + NADH <=> H2O + NAD+ + 2,3,4,5-Tetrahydrodipicolinate | cytosol | - | 1116166.3.25.peg | -
tetrahydrodipicolinate succinylase | H2O + Succinyl-CoA + 2,3,4,5-Tetrahydrodipicolinate => CoA + N-Succinyl-2-L-amino-6-oxoheptanedioate | cytosol | 2.3.1.117 | 1116166.3.175.peg | -
succinyldiaminopimelate transaminase | 2-Oxoglutarate + N-Succinyl-LL-2,6-diaminoheptanedioate <=> L-glutamate + N-Succinyl-2-L-amino-6-oxoheptanedioate | cytosol | 2.6.1.17 | 1116166.3.3557_8.peg | -
5-aminopentanoate:2-oxoglutarate aminotransferase | 5-Aminopentanoate + 2-Oxoglutarate <=> L-glutamate + 5-Oxopentanoate | cytosol | 2.6.1.48 | - | -
glutarate-semialdehyde:NAD+ oxidoreductase | H2O + NAD+ + 5-Oxopentanoate <=> Glutarate + 2 H+ + NADH | cytosol | 1.2.1.20 | - | -
glutaryl-CoA synthetase | ATP + CoA + Glutarate => ADP + glutaryl-CoA(5-) + phosphate | cytosol | 6.2.1.6 | - | -
N-acetyl-L,L-diaminopimelate deacetylase | H2O + N6-Acetyl-LL-2,6-diaminoheptanedioate <=> LL-2,6-Diaminoheptanedioate + Acetate | cytosol | 3.5.1.47 | 1116166.3.4099_17.peg | -
diaminopimelate epimerase | LL-2,6-Diaminoheptanedioate <=> meso-2,6-Diaminoheptanedioate | cytosol | 5.1.1.7 | ECP03047774_RS20690 | -
diaminopimelate decarboxylase | meso-2,6-Diaminoheptanedioate + H+ => CO2 + L-lysine | cytosol | 4.1.1.20 | 1116166.3.2284_21.peg | -
Lysine 2,3-aminomutase (EC 5.4.3.2) | L-lysine <=> (3S)-3,6-Diaminohexanoate | cytosol | 5.4.3.2 | ECP03047774_RS22520 | -
lysine decarboxylase | H+ + L-lysine => 1,5-Diaminopentane + CO2 | cytosol | 4.1.1.18 | ECP03047774_RS22430 or ECP03047774_RS00940 | -
Cadaverine aminotranferase | 1,5-Diaminopentane + 2-Oxoglutarate => L-glutamate + H2O + H+ + Piperideine | cytosol | - | - | -
Piperideine dehydrogenase | 2 H2O + NAD+ + Piperideine => 5-Aminopentanoate + H+ + NADH | cytosol | 1.5.1 | - | -
succinyl-diaminopimelate desuccinylase | H2O + N-Succinyl-LL-2,6-diaminoheptanedioate => LL-2,6-Diaminoheptanedioate + Succinate | cytosol | 3.5.1.18 | 1116166.3.2581.peg | -

Genes: 1116166.3.25.peg, 1116166.3.2590.peg, 1116166.3.4099_17.peg, 1116166.3.2284_21.peg, ECP03047774_RS20690, ECP03047774_RS22520, ECP03047774_RS22430, ECP03047774_RS00940, 1116166.3.2581.peg, 1116166.3.3557_8.peg, 1116166.3.175.peg

Subsystem: Lysine metabolism